One subsystem of manualGapfilling (sysbiolux/ISB705MetabolicNetworkModeling), a genome-scale metabolic model of Arabidopsis thaliana: 8 reactions and 11 genes.

1. Citrate oxaloacetate-lyase ((pro-3S)-CH2COO- -> acetyl-CoA)
   Acetyl-CoA + H2O_m + Oxaloacetate_m → Citrate_m + CoA_m  (unknownCompartment5)

2. (S)-2-Hydroxy-acid:oxygen 2-oxidoreductase
   Glycolate_x + Oxygen_x → Glyoxylate + H2O2_x  (unknownCompartment8)
   Genes: GOX2 or GOX3

3. Isocitrate glyoxylate-lyase
   Isocitrate_x → Glyoxylate + Succinate_x  (unknownCompartment8)
   Genes: ICL

4. isocitrate hydro-lyase
   Isocitrate_x ⇌ H2O_x + cis-Aconitate  (unknownCompartment8)
   Genes: ACO3 or ACO2 or ACO1

5. Citrate oxaloacetate-lyase ((pro-3S)-CH2COO- -> acetyl-CoA)
   Acetyl-CoA + H2O_x + Oxaloacetate_x → Citrate_x + CoA_x  (unknownCompartment8)

6. citrate hydro-lyase
   H2O_x + cis-Aconitate ⇌ Citrate_x  (unknownCompartment8)

7. D-Ribulose 1,5-bisphosphate carboxy-lyase (dimerizing)
   D-Ribulose 1,5-bisphosphate + Oxygen_p → 2-Phosphoglycolate + 3-Phospho-D-glycerate_p  (unknownCompartment6)
   Genes: rbcL or RBCS1A or RBCS3B or RBCS2B or RBCS1B

8. 2-Phosphoglycolate phosphohydrolase
   2-Phosphoglycolate + H2O_p → Glycolate_p + Orthophosphate_p  (unknownCompartment6)

Genes: GOX2, GOX3, ICL, ACO3, ACO2, ACO1, rbcL, RBCS1A, RBCS3B, RBCS2B, RBCS1B

Subsystem: Glyoxylate and dicarboxylate metabolism